Streptomycin biosynthesis - Halomicrobium sp. ZPS1
KEGG pathway hazp00521
Organism: Halomicrobium sp. ZPS1 (Prokaryotes > Archaea > Methanobacteriota > Halomicrobium)
Projected from a reference pathway through KEGG orthologs, so not all of it need apply to this organism.
Class: Metabolism > Biosynthesis of other secondary metabolites

Streptomycin is an aminocyclitol-aminoglycoside antibiotic produced by Streptomyces griseus. Streptomycin consists of aminocyclitol (streptidine), 6-deoxyhexose (streptose), and N-methyl-L-glucosamine moieties, which are formed by independent biosynthetic pathways. All of the moieties are derived from D-glucose. The streptidine moiety is synthesized via myo-inositol, which is then oxidized at C-1 and transaminated to give scyllo-inosamine. After phosphorylation, the compound is transamidinated by arginine. The same procedure is repeated at the C-3 position. The streptose moiety is made from D-glucose via a dTDP-glucose pathway. The exact biosynthetic route for the N-methyl-L-glucosamine moiety is unknown, though the biosynthetic gene cluster have been proposed.

## dTDP-L-Rha biosynthesis, Glc-1P => dTDP-L-Rha (module M00793, complete in this genome)
1. D-Glucose 1-phosphate => dTDP-glucose. dTTP + D-Glucose 1-phosphate <=> Diphosphate + dTDP-glucose (R02328, EC 2.7.7.24). Catalysed by glucose-1-phosphate thymidylyltransferase: GBQ70_01710, GBQ70_09240, GBQ70_10305, GBQ70_11265; UDP-N-acetylglucosamine diphosphorylase / glucose-1-phosphate thymidylyltransferase / UDP-N-acetylgalactosamine diphosphorylase / glucosamine-1-phosphate N-acetyltransferase / galactosamine-1-phosphate N-acetyltransferase: GBQ70_13475.
2. dTDP-glucose => dTDP-4-oxo-6-deoxy-D-glucose. dTDP-glucose <=> dTDP-4-oxo-6-deoxy-D-glucose + H2O (R06513, EC 4.2.1.46). Catalysed by dTDP-glucose 4,6-dehydratase: rfbB (GBQ70_09255).
3. dTDP-4-oxo-6-deoxy-D-glucose <=> dTDP-4-dehydro-beta-L-rhamnose (R06514, EC 5.1.3.13). Catalysed by dTDP-4-dehydrorhamnose 3,5-epimerase: GBQ70_09235.
4. dTDP-4-dehydro-beta-L-rhamnose => dTDP-L-rhamnose. dTDP-L-rhamnose + NADP+ <=> dTDP-4-dehydro-beta-L-rhamnose + NADPH + H+ (R02777, EC 1.1.1.133). Catalysed by dTDP-4-dehydrorhamnose reductase: rfbD (GBQ70_09250).

## Further reactions
  D-Glucose 1-phosphate <=> D-Glucose 6-phosphate (R08639, EC 5.4.2.2). Catalysed by phosphomannomutase / phosphoglucomutase: glmM (GBQ70_07435).
  1D-myo-Inositol 3-phosphate => myo-Inositol. 1D-myo-Inositol 3-phosphate + H2O <=> myo-Inositol + Orthophosphate (R01187, EC 3.1.3.25). Catalysed by myo-inositol-1(or 4)-monophosphatase: GBQ70_03845, GBQ70_14260.
  D-Glucose => D-Glucose 6-phosphate. ATP + D-Glucose <=> ADP + D-Glucose 6-phosphate (R00299, EC 2.7.1.2). Catalysed by glucokinase: GBQ70_13440, GBQ70_15715.

## Compounds on the reference map, across all species
D-Glucose; D-Glucose 6-phosphate; D-Glucose 1-phosphate; myo-Inositol; Streptomycin; dTDP-4-dehydro-beta-L-rhamnose; 2,4,6/3,5-Pentahydroxycyclohexanone; dTDP-glucose; Streptidine 6-phosphate; Streptomycin 6-phosphate; 1-Amino-1-deoxy-scyllo-inositol; Dihydrostreptomycin 6-phosphate; 1-Amino-1-deoxy-scyllo-inositol 4-phosphate; 1-Guanidino-1-deoxy-scyllo-inositol 4-phosphate; 1D-1-Guanidino-3-amino-1,3-dideoxy-scyllo-inositol; dTDP-L-rhamnose; dTDP-L-dihydrostreptose; 1D-myo-Inositol 3-phosphate; 1-Guanidino-1-deoxy-scyllo-inositol; 1D-1-Guanidino-1-deoxy-3-dehydro-scyllo-inositol; O-(1->4)-alpha-L-Dihydrostreptosyl-streptidine 6-phosphate; NDP-N-methyl-L-glucosamine; N1-Amidinostreptamine 6-phosphate; dTDP-4-oxo-6-deoxy-D-glucose

## Modules complete in this genome
  dTDP-L-Rha biosynthesis, Glc-1P => dTDP-L-Rha (M00793)

## Related pathways
  Polyketide sugar unit biosynthesis
